A KEGG organism pathway
Organism: Pandoraea sp. XJJ-1 (Prokaryotes > Bacteria > Betaproteobacteria > Pandoraea)
Projected from a reference pathway through KEGG orthologs, so not all of it need apply to this organism.
Only part of this genome's gene assignments is listed here. (part 5 of 5)

## Further reactions
  UDP-glucose <=> alpha,alpha'-Trehalose 6-phosphate. UDP-glucose + alpha-D-Glucose 6-phosphate <=> UDP + alpha,alpha'-Trehalose 6-phosphate (R02737, EC 2.4.1.15). Catalysed by trehalose 6-phosphate synthase: otsA (OYT13_12885).
  alpha,alpha'-Trehalose 6-phosphate <=> alpha,alpha-Trehalose. alpha,alpha'-Trehalose 6-phosphate + H2O <=> alpha,alpha-Trehalose + Orthophosphate (R02778, EC 3.1.3.12). Catalysed by trehalose 6-phosphate phosphatase: otsB (OYT13_12880).
  UDP-glucose <=> Cellulose. UDP-glucose + Cellulose <=> UDP + Cellulose (R02889, EC 2.4.1.12). Catalysed by cellulose synthase (UDP-forming): bcsA (OYT13_12630).
  Cellobiose <=> D-Glucose. Cellobiose + H2O <=> 2 D-Glucose (R00306, EC 3.2.1.21). Catalysed by beta-glucosidase: bglX.
  Cellodextrin <=> Cellobiose. Cellodextrin + (n-2) H2O <=> (n-2) D-Glucose + Cellobiose (R02887, EC 3.2.1.21). Catalysed by beta-glucosidase: bglX.
  beta-D-Glucoside <=> D-Glucose. beta-D-Glucoside + H2O <=> D-Glucose + ROH (R03527, EC 3.2.1.21). Catalysed by beta-glucosidase: bglX.
  D-Glucuronolactone <=> D-Glucarate. D-Glucuronolactone + NAD+ + 2 H2O <=> D-Glucarate + NADH + H+ (R02957, EC 1.2.1.3). Catalysed by aldehyde dehydrogenase (NAD+): OYT13_05930, OYT13_11880.
  5-Dehydro-4-deoxy-D-glucarate <=> 2,5-Dioxopentanoate. 5-Dehydro-4-deoxy-D-glucarate <=> 2,5-Dioxopentanoate + H2O + CO2 (R02279, EC 4.2.1.41). Catalysed by 5-dehydro-4-deoxyglucarate dehydratase: kdgD (OYT13_20055).
  Toluate <=> cis-1,2-Dihydroxy-4-methylcyclohexa-3,5-diene-1-carboxylate. Toluate + Oxygen + NADPH + H+ <=> cis-1,2-Dihydroxy-4-methylcyclohexa-3,5-diene-1-carboxylate + NADP+ (R05291, EC 1.14.12.-). Catalysed by benzoate/toluate 1,2-dioxygenase subunit beta: benB; benzoate/toluate 1,2-dioxygenase reductase component: benC.
  cis-1,2-Dihydroxy-4-methylcyclohexa-3,5-diene-1-carboxylate <=> 4-Methylcatechol. cis-1,2-Dihydroxy-4-methylcyclohexa-3,5-diene-1-carboxylate + NADP+ <=> 4-Methylcatechol + CO2 + NADPH + H+ (R05293, EC 1.3.1.67). Catalysed by dihydroxycyclohexadiene carboxylate dehydrogenase: benD.
  Indole-3-acetaldehyde <=> Indole-3-acetate. Indole-3-acetaldehyde + NAD+ + H2O <=> Indole-3-acetate + NADH + H+ (R02678, EC 1.2.1.3). Catalysed by aldehyde dehydrogenase (NAD+): OYT13_05930, OYT13_11880.
  (Indol-3-yl)acetamide <=> Indole-3-acetate. (Indol-3-yl)acetamide + H2O <=> Indole-3-acetate + Ammonia (R03096, EC 3.5.1.4). Catalysed by amidase: OYT13_17695.
  4-Hydroxybenzoyl-CoA <=> 4-Hydroxybenzoate. 4-Hydroxybenzoyl-CoA + H2O <=> 4-Hydroxybenzoate + CoA (R01301, EC 3.1.2.23). Catalysed by 4-hydroxybenzoyl-CoA thioesterase: OYT13_16165.
  Phenylacetyl-CoA <=> Phenylacetic acid. Phenylacetyl-CoA + H2O <=> Phenylacetic acid + CoA (R09840, EC 3.1.2.-). Catalysed by acyl-CoA thioesterase: paaI (OYT13_22300).
  3-Oxoadipate <=> 2-Maleylacetate. 3-Oxoadipate + NAD+ <=> 2-Maleylacetate + NADH + H+ (R02988, EC 1.3.1.32). Catalysed by maleylacetate reductase: OYT13_24980.
  3-Oxoadipate <=> 2-Maleylacetate. 3-Oxoadipate + NADP+ <=> 2-Maleylacetate + NADPH + H+ (R02989, EC 1.3.1.32). Catalysed by maleylacetate reductase: OYT13_24980.
  L-Formylkynurenine <=> Formylanthranilate. L-Formylkynurenine + H2O <=> Formylanthranilate + L-Alanine (R03936, EC 3.7.1.3). Catalysed by kynureninase: kynU.
  Formylanthranilate <=> Anthranilate. Formylanthranilate + H2O <=> Formate + Anthranilate (R00988, EC 3.5.1.9). Catalysed by arylformamidase: kynB.
  Anthranilate <=> L-Kynurenine. L-Kynurenine + H2O <=> Anthranilate + L-Alanine (R00987, EC 3.7.1.3). Catalysed by kynureninase: kynU.
  3-Hydroxyanthranilate <=> Cinnavalininate. 2 3-Hydroxyanthranilate + 4 Oxygen <=> Cinnavalininate + 2 Superoxide + 2 Hydrogen peroxide + 2 H+ (R02670, EC 1.11.1.21). Catalysed by catalase-peroxidase: katG.
  Nicotinate D-ribonucleotide <=> Nicotinate. Nicotinate D-ribonucleotide + Diphosphate + ADP + Orthophosphate <=> Nicotinate + 5-Phospho-alpha-D-ribose 1-diphosphate + ATP + H2O + H+ (R01724, EC 6.3.4.21). Catalysed by nicotinate phosphoribosyltransferase: pncB (OYT13_20900).
  Nicotinate <=> Nicotinamide. Nicotinamide + H2O <=> Nicotinate + Ammonia (R01268, EC 3.5.1.19). Catalysed by nicotinamidase/pyrazinamidase: pncA (OYT13_13030).
  Nicotinate D-ribonucleotide <=> Nicotinate D-ribonucleoside. Nicotinate D-ribonucleotide + H2O <=> Nicotinate D-ribonucleoside + Orthophosphate (R03346, EC 3.1.3.5). Catalysed by 5'/3'-nucleotidase: surE.
  dGDP <=> dGTP. dGTP + Pyruvate <=> dGDP + Phosphoenolpyruvate (R01858, EC 2.7.1.40). Catalysed by pyruvate kinase: pyk.
  dGDP <=> dGMP. ATP + dGMP <=> ADP + dGDP (R02090, EC 2.7.4.8). Catalysed by guanylate kinase: gmk.
  dCDP <=> dCMP. ATP + dCMP <=> ADP + dCDP (R01665, EC 2.7.4.25). Catalysed by CMP/dCMP kinase: cmk.
  L-Alanine <=> Pyruvate. L-Alanine + NAD+ + H2O <=> Pyruvate + Ammonia + NADH + H+ (R00396, EC 1.4.1.1). Catalysed by alanine dehydrogenase: ald (OYT13_07785).
  L-Alanine <=> D-Alanine (R00401, EC 5.1.1.1). Catalysed by alanine racemase: alr (OYT13_10045).
  (1R,6S)-1,6-Dihydroxycyclohexa-2,4-diene-1-carboxylate <=> Benzoate. Benzoate + NADPH + H+ + Oxygen <=> (1R,6S)-1,6-Dihydroxycyclohexa-2,4-diene-1-carboxylate + NADP+ (R05622, EC 1.14.12.10). Catalysed by benzoate/toluate 1,2-dioxygenase subunit beta: benB; benzoate/toluate 1,2-dioxygenase reductase component: benC.
  Formate <=> CO2. Formate + NAD+ <=> H+ + CO2 + NADH (R00519, EC 1.17.1.9). Catalysed by formate dehydrogenase major subunit: fdhF (OYT13_07075), fdnG (OYT13_07230); formate dehydrogenase iron-sulfur subunit: OYT13_10520.
  Formyl-CoA <=> Oxalyl-CoA. Oxalyl-CoA <=> Formyl-CoA + CO2 (R01908, EC 4.1.1.8). Catalysed by oxalyl-CoA decarboxylase: oxc (OYT13_07110).
  Formyl-CoA + Oxalate <=> Oxalyl-CoA + Formate. Formyl-CoA + Oxalate <=> Formate + Oxalyl-CoA (R07290, EC 2.8.3.16). Catalysed by formyl-CoA transferase: frc (OYT13_07115), frc (OYT13_07125).
  4-Guanidinobutanamide <=> 4-Guanidinobutanoate. 4-Guanidinobutanamide + H2O <=> 4-Guanidinobutanoate + Ammonia (R03180, EC 3.5.1.4). Catalysed by amidase: OYT13_17695.
  Indole <=> L-Tryptophan. L-Serine + Indole <=> L-Tryptophan + H2O (R00674, EC 4.2.1.20). Catalysed by tryptophan synthase alpha chain: trpA.
  Pyridoxal phosphate <=> Pyridoxamine phosphate. Pyridoxamine phosphate + H2O + Oxygen <=> Pyridoxal phosphate + Ammonia + Hydrogen peroxide (R00277, EC 1.4.3.5). Catalysed by pyridoxamine 5'-phosphate oxidase: pdxH.
  Thymine <=> Thymidine. Thymidine + Orthophosphate <=> Thymine + 2-Deoxy-D-ribose 1-phosphate (R01570, EC 2.4.2.4). Catalysed by thymidine phosphorylase: OYT13_12085.
  Thymidine <=> dTMP. dTMP + H2O <=> Thymidine + Orthophosphate (R01569, EC 3.1.3.5). Catalysed by 5'/3'-nucleotidase: surE.
  7,8-Diaminononanoate <=> 8-Amino-7-(carboxyamino)nonanoate. 7,8-Diaminononanoate + CO2 <=> 8-Amino-7-(carboxyamino)nonanoate (R12933, EC 6.3.3.3). Catalysed by dethiobiotin synthetase: bioD.
  Urea <=> HCO3-. Urea + 2 H2O <=> HCO3- + 2 Ammonia (R13420, EC 3.5.1.5). Catalysed by urease subunit alpha: ureC (OYT13_01255).
  HCO3- <=> CO2. HCO3- + H+ <=> CO2 + H2O (R10092, EC 4.2.1.1). Catalysed by carbonic anhydrase: can (OYT13_01915).
  Tetrahydrobiopterin <=> 4a-Hydroxytetrahydrobiopterin. L-Phenylalanine + Tetrahydrobiopterin + Oxygen <=> L-Tyrosine + 4a-Hydroxytetrahydrobiopterin (R07211, EC 1.14.16.1). Catalysed by phenylalanine-4-hydroxylase: phhA.
  4a-Hydroxytetrahydrobiopterin <=> Dihydrobiopterin. 4a-Hydroxytetrahydrobiopterin <=> Dihydrobiopterin + H2O (R04734, EC 4.2.1.96). Catalysed by 4a-hydroxytetrahydrobiopterin dehydratase: OYT13_24745.
  O-Acetyl-L-serine <=> S-Sulfo-L-cysteine. O-Acetyl-L-serine + Thiosulfate <=> S-Sulfo-L-cysteine + Acetate (R03132, EC 2.5.1.144). Catalysed by S-sulfo-L-cysteine synthase (O-acetyl-L-serine-dependent): cysM (OYT13_05670).
  Naringenin <=> Naringenin 7-O-beta-D-glucoside. Naringenin 7-O-beta-D-glucoside + H2O <=> Naringenin + beta-D-Glucose (R13081, EC 3.2.1.21). Catalysed by beta-glucosidase: bglX.
  (S)-4-Hydroxymandelonitrile <=> Dhurrin. Dhurrin + H2O <=> (S)-4-Hydroxymandelonitrile + beta-D-Glucose (R10035, EC 3.2.1.21). Catalysed by beta-glucosidase: bglX.
  2-Hydroxyhepta-2,4-dienedioate <=> 2,4-Dihydroxyhept-2-enedioate. 2-Hydroxyhepta-2,4-dienedioate + H2O <=> 2,4-Dihydroxyhept-2-enedioate (R06897, EC 4.2.1.-). Catalysed by 2-oxo-hept-3-ene-1,7-dioate hydratase: hpaH (OYT13_23300).
  2-Oxohept-3-enedioate <=> 2,4-Dihydroxyhept-2-enedioate. 2-Oxohept-3-enedioate + H2O <=> 2,4-Dihydroxyhept-2-enedioate (R04132, EC 4.2.1.-). Catalysed by 2-oxo-hept-3-ene-1,7-dioate hydratase: hpaH.
  S-Formylglutathione <=> Formate. S-Formylglutathione + H2O <=> Formate + Glutathione (R00527, EC 3.1.2.12). Catalysed by S-formylglutathione hydrolase: fghA (OYT13_09455).
  Molybdoenzyme molybdenum cofactor <=> Guanylyl molybdenum cofactor. Molybdoenzyme molybdenum cofactor + GTP <=> Guanylyl molybdenum cofactor + Diphosphate (R11581, EC 2.7.7.77). Catalysed by molybdenum cofactor guanylyltransferase: mobA (OYT13_20860).
  Ureidoacrylate <=> Aminoacrylate. Ureidoacrylate + H2O <=> Aminoacrylate + Carbamate (R09980, EC 3.5.1.110). Catalysed by ureidoacrylate peracid hydrolase: OYT13_07505.
  5-Oxoproline <=> L-Glutamate. ATP + 5-Oxoproline + 2 H2O <=> ADP + Orthophosphate + L-Glutamate (R00251, EC 3.5.2.9). Catalysed by 5-oxoprolinase (ATP-hydrolysing): OYT13_23620; 5-oxoprolinase (ATP-hydrolysing) subunit A: pxpA (OYT13_01395); 5-oxoprolinase (ATP-hydrolysing) subunit B: pxpB (OYT13_01405).
  Propanoate <=> Propanoyl-CoA. ATP + Propanoate + CoA <=> AMP + Diphosphate + Propanoyl-CoA (R00925, EC 6.2.1.1). Catalysed by acetyl-CoA synthetase: OYT13_14670.
  myo-Inositol 4-phosphate <=> myo-Inositol. myo-Inositol 4-phosphate + H2O <=> myo-Inositol + Orthophosphate (R01186, EC 3.1.3.25). Catalysed by myo-inositol-1(or 4)-monophosphatase: OYT13_08810.
  4-Aminobutyraldehyde <=> 4-Aminobutanoate. 4-Aminobutyraldehyde + NADP+ + H2O <=> 4-Aminobutanoate + NADPH + H+ (R01986, EC 1.2.1.3). Catalysed by aldehyde dehydrogenase (NAD+): OYT13_05930, OYT13_11880.
  4-Aminobutyraldehyde <=> 4-Aminobutanoate. 4-Aminobutyraldehyde + NAD+ + H2O <=> 4-Aminobutanoate + NADH + H+ (R02549, EC 1.2.1.3). Catalysed by aldehyde dehydrogenase (NAD+): OYT13_05930, OYT13_11880.
  5-Hydroxy-N-formylkynurenine <=> 5-Hydroxykynurenine. 5-Hydroxy-N-formylkynurenine + H2O <=> 5-Hydroxykynurenine + Formate (R04911, EC 3.5.1.9). Catalysed by arylformamidase: kynB.
  3,4-Dihydroxymandelaldehyde <=> 3,4-Dihydroxyphenylethyleneglycol. 3,4-Dihydroxyphenylethyleneglycol + NAD+ <=> 3,4-Dihydroxymandelaldehyde + NADH + H+ (R04880, EC 1.1.1.1). Catalysed by alcohol dehydrogenase, propanol-preferring: OYT13_12110.
  Creatinine <=> Creatine. Creatinine + H2O <=> Creatine (R01884, EC 3.5.2.10). Catalysed by creatinine amidohydrolase: OYT13_11685.
  L-Glutamate 5-semialdehyde <=> L-Glutamate. L-Glutamate 5-semialdehyde + NAD+ + H2O <=> L-Glutamate + NADH + H+ (R00245, EC 1.2.1.88). Catalysed by RHH-type transcriptional regulator, proline utilization regulon repressor / proline dehydrogenase / delta 1-pyrroline-5-carboxylate dehydrogenase: putA.
  Parapyruvate <=> Pyruvate. Parapyruvate <=> 2 Pyruvate (R00008, EC 4.1.3.17). Catalysed by 4-hydroxy-4-methyl-2-oxoglutarate aldolase: OYT13_01110.
  sn-Glycerol 3-phosphate <=> Glycerol. ATP + Glycerol <=> ADP + sn-Glycerol 3-phosphate (R00847, EC 2.7.1.30). Catalysed by glycerol kinase: glpK (OYT13_15205).
  sn-Glycerol 3-phosphate <=> Glycerone phosphate. sn-Glycerol 3-phosphate + FAD <=> Glycerone phosphate + FADH2 (R00848, EC 1.1.5.3). Catalysed by glycerol-3-phosphate dehydrogenase: glpD (OYT13_15210).
  sn-Glycerol 3-phosphate <=> 1-Acyl-sn-glycerol 3-phosphate. Acyl phosphate + sn-Glycerol 3-phosphate <=> 1-Acyl-sn-glycerol 3-phosphate + Orthophosphate (R12241, EC 2.3.1.275). Catalysed by acyl phosphate:glycerol-3-phosphate acyltransferase: plsY (OYT13_19605).
  CDP-diacylglycerol <=> Phosphatidylglycerophosphate. CDP-diacylglycerol + sn-Glycerol 3-phosphate <=> CMP + Phosphatidylglycerophosphate (R01801, EC 2.7.8.5). Catalysed by CDP-diacylglycerol---glycerol-3-phosphate 3-phosphatidyltransferase: pgsA (OYT13_20685).
  Cardiolipin <=> Phosphatidylglycerol. 2 Phosphatidylglycerol <=> Cardiolipin + Glycerol (R07390, EC 2.7.8.-). Catalysed by cardiolipin synthase A/B: clsB (OYT13_03760), cls (OYT13_10060).
  Cardiolipin <=> Phosphatidylglycerol. Phosphatidylglycerol + Phosphatidylethanolamine <=> Cardiolipin + Ethanolamine (R11062, EC 2.7.8.-). Catalysed by cardiolipin synthase C: OYT13_23410.
  D-Glucose 6-phosphate <=> D-Fructose 6-phosphate (R00771, EC 5.3.1.9). Catalysed by glucose-6-phosphate isomerase: pgi.
  Glutathione <=> Cys-Gly. Glutathione + H2O <=> Cys-Gly + L-Glutamate (R00494, EC 3.4.19.13). Catalysed by gamma-glutamyltranspeptidase / glutathione hydrolase: ggt (OYT13_04700).
  Cys-Gly <=> Glycine + L-Cysteine. Cys-Gly + H2O <=> L-Cysteine + Glycine (R00899, EC 3.4.11.2). Catalysed by aminopeptidase N: pepN (OYT13_16550).
  Glutathione <=> (5-L-Glutamyl)-L-amino acid. Glutathione + L-Amino acid <=> Cys-Gly + (5-L-Glutamyl)-L-amino acid (R01262, EC 2.3.2.2). Catalysed by gamma-glutamyltranspeptidase / glutathione hydrolase: ggt.
  R-S-Glutathione <=> R-S-Cysteinylglycine. R-S-Glutathione + H2O <=> R-S-Cysteinylglycine + L-Glutamate (R03916, EC 2.3.2.2). Catalysed by gamma-glutamyltranspeptidase / glutathione hydrolase: ggt.
  R-S-Cysteinylglycine <=> S-Substituted L-cysteine. R-S-Cysteinylglycine + H2O <=> S-Substituted L-cysteine + Glycine (R04951, EC 3.4.11.2). Catalysed by aminopeptidase N: pepN.
  Glutathione disulfide <=> Glutathione. 2 Glutathione + NADP+ <=> Glutathione disulfide + NADPH + H+ (R00115, EC 1.8.1.7). Catalysed by glutathione reductase (NADPH): gor (OYT13_10560).
  Glutathione disulfide <=> Glutathione. Hydrogen peroxide + 2 Glutathione <=> Glutathione disulfide + 2 H2O (R00274, EC 1.11.1.9). Catalysed by glutathione peroxidase: OYT13_05285, OYT13_19865.
  Peptide <=> L-Proline. Peptide + H2O <=> L-Proline + Peptide (R00135, EC 3.4.11.5). Catalysed by proline iminopeptidase: pip (OYT13_10000).
  4-Carboxy-4-hydroxy-2-oxoadipate <=> Oxaloacetate. 4-Carboxy-4-hydroxy-2-oxoadipate <=> Oxaloacetate + Pyruvate (R00350, EC 4.1.3.17). Catalysed by 4-hydroxy-4-methyl-2-oxoglutarate aldolase: OYT13_01110.
  4-Hydroxy-2-oxoglutarate <=> Glyoxylate. 4-Hydroxy-2-oxoglutarate <=> Pyruvate + Glyoxylate (R00470, EC 4.1.3.42). Catalysed by 2-dehydro-3-deoxyphosphogluconate aldolase / (4S)-4-hydroxy-2-oxoglutarate aldolase: eda.
  ITP <=> IMP. ITP + H2O <=> IMP + Diphosphate (R00720, EC 3.6.1.66). Catalysed by XTP/dITP diphosphohydrolase: rdgB.
  ITP <=> IDP. ATP + IDP <=> ADP + ITP (R00722, EC 2.7.4.6). Catalysed by nucleoside-diphosphate kinase: ndk.
  Ethanol <=> Acetaldehyde. Ethanol + NAD+ <=> Acetaldehyde + NADH + H+ (R00754, EC 1.1.1.1). Catalysed by alcohol dehydrogenase, propanol-preferring: OYT13_12110.
  Cob(I)alamin <=> Cobamide coenzyme. ATP + Cob(I)alamin <=> Triphosphate + Cobamide coenzyme (R01492, EC 2.5.1.17). Catalysed by cob(I)alamin adenosyltransferase: cobO.
  Deoxycytidine <=> dCMP. dCMP + H2O <=> Deoxycytidine + Orthophosphate (R01664, EC 3.1.3.5). Catalysed by 5'/3'-nucleotidase: surE.
  Pyridoxal <=> Pyridoxamine. Pyridoxamine + H2O + Oxygen <=> Pyridoxal + Ammonia + Hydrogen peroxide (R01710, EC 1.4.3.5). Catalysed by pyridoxamine 5'-phosphate oxidase: pdxH.
  Pyridoxal <=> Pyridoxine. Pyridoxine + Oxygen <=> Pyridoxal + Hydrogen peroxide (R01711, EC 1.4.3.5). Catalysed by pyridoxamine 5'-phosphate oxidase: pdxH.
  Imidazole-4-acetaldehyde <=> Imidazole-4-acetate. Imidazole-4-acetaldehyde + NAD+ + H2O <=> Imidazole-4-acetate + NADH + H+ (R04065, EC 1.2.1.3). Catalysed by aldehyde dehydrogenase (NAD+): OYT13_05930, OYT13_11880.
  Nicotinamide-beta-riboside <=> Nicotinamide D-ribonucleotide. Nicotinamide D-ribonucleotide + H2O <=> Nicotinamide-beta-riboside + Orthophosphate (R02323, EC 3.1.3.5). Catalysed by 5'/3'-nucleotidase: surE.
  2,4-Diketo-3-deoxy-L-fuconate <=> (S)-Lactate. 2,4-Diketo-3-deoxy-L-fuconate + H2O <=> (S)-Lactate + Pyruvate (R10691, EC 3.7.1.26). Catalysed by 2,4-didehydro-3-deoxy-L-rhamnonate hydrolase: OYT13_12360.
  Deoxyuridine <=> dUMP. dUMP + H2O <=> Deoxyuridine + Orthophosphate (R02102, EC 3.1.3.5). Catalysed by 5'/3'-nucleotidase: surE.
  Deoxyuridine <=> Uracil. Deoxyuridine + Orthophosphate <=> Uracil + 2-Deoxy-D-ribose 1-phosphate (R02484, EC 2.4.2.4). Catalysed by thymidine phosphorylase: OYT13_12085.
  (R)-S-Lactoylglutathione <=> Methylglyoxal. (R)-S-Lactoylglutathione <=> Glutathione + Methylglyoxal (R02530, EC 4.4.1.5). Catalysed by lactoylglutathione lyase: gloA (OYT13_21680).
  beta-D-Fructose 6-phosphate <=> alpha-D-Glucose 6-phosphate. alpha-D-Glucose 6-phosphate <=> beta-D-Fructose 6-phosphate (R02740, EC 5.3.1.9). Catalysed by glucose-6-phosphate isomerase: pgi.
  (3R)-3-Hydroxyacyl-[acyl-carrier protein] <=> trans-2,3-Dehydroacyl-[acyl-carrier protein]. (3R)-3-Hydroxyacyl-[acyl-carrier protein] <=> trans-2,3-Dehydroacyl-[acyl-carrier protein] + H2O (R10208, EC 4.2.1.59). Catalysed by 3-hydroxyacyl-[acyl-carrier-protein] dehydratase: fabZ.
  UDP-N-acetylmuramoyl-L-alanine <=> UDP-N-acetylmuramoyl-L-alanyl-D-glutamate. ATP + UDP-N-acetylmuramoyl-L-alanine + D-Glutamate <=> ADP + Orthophosphate + UDP-N-acetylmuramoyl-L-alanyl-D-glutamate (R02783, EC 6.3.2.9). Catalysed by UDP-N-acetylmuramoylalanine--D-glutamate ligase: murD (OYT13_22175).
  UDP-N-acetylmuramoyl-L-alanyl-gamma-D-glutamyl-L-lysine <=> UDPMurNAc(oyl-L-Ala-D-gamma-Glu-L-Lys-D-Ala-D-Ala). ATP + UDP-N-acetylmuramoyl-L-alanyl-gamma-D-glutamyl-L-lysine + D-Alanyl-D-alanine <=> ADP + Orthophosphate + UDPMurNAc(oyl-L-Ala-D-gamma-Glu-L-Lys-D-Ala-D-Ala) (R04573, EC 6.3.2.10). Catalysed by UDP-N-acetylmuramoyl-tripeptide--D-alanyl-D-alanine ligase: murF.
  UDPMurNAc(oyl-L-Ala-D-gamma-Glu-L-Lys-D-Ala-D-Ala) <=> MurAc(oyl-L-Ala-D-gamma-Glu-L-Lys-D-Ala-D-Ala)-diphospho-undecaprenol. UDPMurNAc(oyl-L-Ala-D-gamma-Glu-L-Lys-D-Ala-D-Ala) + di-trans,poly-cis-Undecaprenyl phosphate <=> UMP + MurAc(oyl-L-Ala-D-gamma-Glu-L-Lys-D-Ala-D-Ala)-diphospho-undecaprenol (R05629, EC 2.7.8.13). Catalysed by phospho-N-acetylmuramoyl-pentapeptide-transferase: mraY.
  MurAc(oyl-L-Ala-D-gamma-Glu-L-Lys-D-Ala-D-Ala)-diphospho-undecaprenol <=> Undecaprenyl-diphospho-N-acetylmuramoyl-(N-acetylglucosamine)-L-alanyl-gamma-D-glutamyl-L-lysyl-D-alanyl-D-alanine. MurAc(oyl-L-Ala-D-gamma-Glu-L-Lys-D-Ala-D-Ala)-diphospho-undecaprenol + UDP-N-acetyl-alpha-D-glucosamine <=> Undecaprenyl-diphospho-N-acetylmuramoyl-(N-acetylglucosamine)-L-alanyl-gamma-D-glutamyl-L-lysyl-D-alanyl-D-alanine + UDP (R05662, EC 2.4.1.227). Catalysed by UDP-N-acetylglucosamine--N-acetylmuramyl-(pentapeptide) pyrophosphoryl-undecaprenol N-acetylglucosamine transferase: murG.
  XTP <=> Xanthosine 5'-phosphate. XTP + H2O <=> Xanthosine 5'-phosphate + Diphosphate (R02720, EC 3.6.1.66). Catalysed by XTP/dITP diphosphohydrolase: rdgB.
  UDP-N-acetylmuramoyl-L-alanine <=> UDP-N-acetylmuramate. ATP + UDP-N-acetylmuramate + L-Alanine <=> ADP + Orthophosphate + UDP-N-acetylmuramoyl-L-alanine (R03193, EC 6.3.2.8). Catalysed by UDP-N-acetylmuramate--alanine ligase: murC (OYT13_22160).
  4-Trimethylammoniobutanal <=> 4-Trimethylammoniobutanoate. 4-Trimethylammoniobutanal + NAD+ + H2O <=> 4-Trimethylammoniobutanoate + NADH + H+ (R03283, EC 1.2.1.3). Catalysed by aldehyde dehydrogenase (NAD+): OYT13_05930, OYT13_11880.
  3-Carboxy-cis,cis-muconate <=> 3,4-Dihydroxybenzoate. 3,4-Dihydroxybenzoate + Oxygen <=> 3-Carboxy-cis,cis-muconate (R01631, EC 1.13.11.3). Catalysed by protocatechuate 3,4-dioxygenase, alpha subunit: pcaG (OYT13_04845); protocatechuate 3,4-dioxygenase, beta subunit: pcaH (OYT13_04840).
  3'-AMP <=> Adenosine. 3'-AMP + H2O <=> Adenosine + Orthophosphate (R01562, EC 3.1.3.6). Catalysed by 5'/3'-nucleotidase: surE.
  3'-UMP <=> Uridine. 3'-UMP + H2O <=> Uridine + Orthophosphate (R01877, EC 3.1.3.6). Catalysed by 5'/3'-nucleotidase: surE.
  Cyanate <=> Carbamate. Cyanate + H+ + HCO3- <=> CO2 + Carbamate (R03546, EC 4.2.1.104). Catalysed by cyanate lyase: cynS (OYT13_07265).
  Carbamate <=> Carbamoyl phosphate. ATP + Carbamate <=> ADP + Carbamoyl phosphate (R01395, EC 6.3.5.5). Catalysed by carbamoyl-phosphate synthase large subunit: carB; carbamoyl-phosphate synthase small subunit: carA.
  Hydrogen selenide <=> Selenophosphoric acid. ATP + Hydrogen selenide + H2O <=> AMP + Selenophosphoric acid + Orthophosphate (R03595, EC 2.7.9.3). Catalysed by selenide, water dikinase: selD (OYT13_17430).
  Selenophosphoric acid <=> L-Selenocysteinyl-tRNA(Sec). L-Seryl-tRNA(Sec) + Selenophosphoric acid <=> L-Selenocysteinyl-tRNA(Sec) + Orthophosphate (R08219, EC 2.9.1.1). Catalysed by L-seryl-tRNA(Ser) seleniumtransferase: selA (OYT13_07250).
  Glutaminyl-tRNA <=> L-Glutamine. ATP + L-Glutamine + tRNA(Gln) <=> AMP + Diphosphate + Glutaminyl-tRNA (R03652, EC 6.1.1.18). Catalysed by glutaminyl-tRNA synthetase: OYT13_07995.
  Glutaminyl-tRNA <=> L-Glutamyl-tRNA(Gln). Glutaminyl-tRNA + L-Glutamate + Orthophosphate + ADP <=> L-Glutamyl-tRNA(Gln) + L-Glutamine + ATP + H2O (R03905, EC 6.3.5.7). Catalysed by aspartyl-tRNA(Asn)/glutamyl-tRNA(Gln) amidotransferase subunit A: OYT13_14955, OYT13_16495; aspartyl-tRNA(Asn)/glutamyl-tRNA(Gln) amidotransferase subunit B: gatB (OYT13_00870); aspartyl-tRNA(Asn)/glutamyl-tRNA(Gln) amidotransferase subunit C: gatC (OYT13_00855).
  3'-CMP <=> Cytidine. 3'-CMP + H2O <=> Cytidine + Orthophosphate (R02370, EC 3.1.3.6). Catalysed by 5'/3'-nucleotidase: surE.
  3-Hydroxyisovaleryl-CoA <=> 3-Methylcrotonyl-CoA. 3-Hydroxyisovaleryl-CoA <=> 3-Methylcrotonyl-CoA + H2O (R04137, EC 4.2.1.17). Catalysed by enoyl-CoA hydratase: OYT13_22280.
  (2S,3S)-3-Hydroxy-2-methylbutanoyl-CoA <=> 2-Methylbut-2-enoyl-CoA. (2S,3S)-3-Hydroxy-2-methylbutanoyl-CoA <=> 2-Methylbut-2-enoyl-CoA + H2O (R04204, EC 4.2.1.17). Catalysed by enoyl-CoA hydratase: OYT13_22280.
  Phenylpropanoate <=> cis-3-(Carboxy-ethyl)-3,5-cyclo-hexadiene-1,2-diol. Phenylpropanoate + Oxygen + NADH + H+ <=> cis-3-(Carboxy-ethyl)-3,5-cyclo-hexadiene-1,2-diol + NAD+ (R06782, EC 1.14.12.19). Catalysed by 3-phenylpropionate/trans-cinnamate dioxygenase ferredoxin reductase component: OYT13_12610.
  5-Hydroxyindoleacetaldehyde <=> 5-Hydroxyindoleacetate. 5-Hydroxyindoleacetaldehyde + NAD+ + H2O <=> 5-Hydroxyindoleacetate + H+ + NADH (R04903, EC 1.2.1.3). Catalysed by aldehyde dehydrogenase (NAD+): OYT13_05930, OYT13_11880.
  Selenohomocysteine <=> L-Selenomethionine. Selenohomocysteine + 5-Methyltetrahydropteroyltri-L-glutamate <=> L-Selenomethionine + Tetrahydropteroyltri-L-glutamate (R09365, EC 2.1.1.14). Catalysed by 5-methyltetrahydropteroyltriglutamate--homocysteine methyltransferase: metE.
  L-Selenomethionine <=> Selenomethionyl-tRNA(Met). ATP + L-Selenomethionine + tRNA(Met) <=> AMP + Diphosphate + Selenomethionyl-tRNA(Met) (R04773, EC 6.1.1.10). Catalysed by methionyl-tRNA synthetase: metG (OYT13_05850).
  Guanosine 3'-phosphate <=> Guanosine. Guanosine 3'-phosphate + H2O <=> Guanosine + Orthophosphate (R02148, EC 3.1.3.6). Catalysed by 5'/3'-nucleotidase: surE.
  trans-3-Chloroacrylic acid <=> trans-3-Chloroallyl aldehyde. trans-3-Chloroallyl aldehyde + H2O <=> trans-3-Chloroacrylic acid + 2 H+ (R05237, EC 1.2.1.3). Catalysed by aldehyde dehydrogenase (NAD+): OYT13_05930, OYT13_11880.
  trans-3-Chloroallyl aldehyde <=> trans-3-Chloro-2-propene-1-ol. trans-3-Chloro-2-propene-1-ol + NAD+ <=> trans-3-Chloroallyl aldehyde + NADH + H+ (R05233, EC 1.1.1.1). Catalysed by alcohol dehydrogenase, propanol-preferring: OYT13_12110.
  cis-3-Chloroacrylic acid <=> cis-3-Chloroallyl aldehyde. cis-3-Chloroallyl aldehyde + H2O <=> cis-3-Chloroacrylic acid + 2 H+ (R05238, EC 1.2.1.3). Catalysed by aldehyde dehydrogenase (NAD+): OYT13_05930, OYT13_11880.
  cis-3-Chloroallyl aldehyde <=> cis-3-Chloro-2-propene-1-ol. cis-3-Chloro-2-propene-1-ol + NAD+ <=> cis-3-Chloroallyl aldehyde + NADH + H+ (R05234, EC 1.1.1.1). Catalysed by alcohol dehydrogenase, propanol-preferring: OYT13_12110.
  Chloroacetic acid <=> Chloroacetaldehyde. Chloroacetaldehyde + NAD+ + H2O <=> Chloroacetic acid + NADH + H+ (R05286, EC 1.2.1.3). Catalysed by aldehyde dehydrogenase (NAD+): OYT13_05930, OYT13_11880.
  Chloroacetic acid <=> Glycolate. Chloroacetic acid + H2O <=> Glycolate + Hydrochloric acid (R05287, EC 3.8.1.2). Catalysed by 2-haloacid dehalogenase: OYT13_09990.
  Adipyl-CoA <=> 5-Carboxy-2-pentenoyl-CoA. Adipyl-CoA + FAD <=> 5-Carboxy-2-pentenoyl-CoA + FADH2 (R06943, EC 1.3.99.-). Catalysed by acyl-CoA dehydrogenase: OYT13_10955.
  2-Chloromaleylacetate <=> 2-Maleylacetate. 2-Chloromaleylacetate + NADH <=> 2-Maleylacetate + NAD+ + Cl- (R05355, EC 1.3.1.32). Catalysed by maleylacetate reductase: OYT13_24980.
  Fluorene <=> Fluoren-9-ol. Fluorene + Oxygen + NADH + H+ <=> Fluoren-9-ol + NAD+ + H2O (R05422, EC 1.14.12.12, 1.14.12.-). Catalysed by naphthalene 1,2-dioxygenase ferredoxin reductase component: OYT13_19460.
  2,5-Dichloro-cis,cis-muconate <=> trans-2-Chloro-4-carboxymethylenebut-2-en-1,4-olide. trans-2-Chloro-4-carboxymethylenebut-2-en-1,4-olide + Hydrochloric acid <=> 2,5-Dichloro-cis,cis-muconate (R05392, EC 5.5.1.7). Catalysed by chloromuconate cycloisomerase: OYT13_24995.
  cis-2-Chloro-4-carboxymethylenebut-2-en-1,4-olide <=> 2-Chloromaleylacetate. cis-2-Chloro-4-carboxymethylenebut-2-en-1,4-olide + H2O <=> 2-Chloromaleylacetate (R05511, EC 3.1.1.45). Catalysed by carboxymethylenebutenolidase: OYT13_23260.
  D-Galactarate <=> 5-Dehydro-4-deoxy-D-glucarate. D-Galactarate <=> 5-Dehydro-4-deoxy-D-glucarate + H2O (R05608, EC 4.2.1.42). Catalysed by galactarate dehydratase: garD (OYT13_20050).
  Anthracene <=> Anthracene-cis-1,2-dihydrodiol. Anthracene + Oxygen + NADH + H+ <=> Anthracene-cis-1,2-dihydrodiol + NAD+ (R07704, EC 1.14.12.12). Catalysed by naphthalene 1,2-dioxygenase ferredoxin reductase component: OYT13_19460.
  2-Fluorobenzoate <=> 2-Fluorocyclohexadiene-cis,cis-1,2-diol-1-carboxylate. 2-Fluorobenzoate + NADH + H+ + Oxygen <=> 2-Fluorocyclohexadiene-cis,cis-1,2-diol-1-carboxylate + NAD+ (R08100, EC 1.14.12.10). Catalysed by benzoate/toluate 1,2-dioxygenase subunit beta: benB; benzoate/toluate 1,2-dioxygenase reductase component: benC.
  3-Fluorobenzoate <=> 5-Fluorocyclohexadiene-cis,cis-1,2-diol-1-carboxylate. 3-Fluorobenzoate + NADH + H+ + Oxygen <=> 5-Fluorocyclohexadiene-cis,cis-1,2-diol-1-carboxylate + NAD+ (R08109, EC 1.14.12.10). Catalysed by benzoate/toluate 1,2-dioxygenase subunit beta: benB; benzoate/toluate 1,2-dioxygenase reductase component: benC.
  5-Fluorocyclohexadiene-cis,cis-1,2-diol-1-carboxylate <=> 4-Fluorocatechol. 5-Fluorocyclohexadiene-cis,cis-1,2-diol-1-carboxylate + NAD+ <=> 4-Fluorocatechol + NADH + CO2 + H+ (R08112, EC 1.3.1.25). Catalysed by dihydroxycyclohexadiene carboxylate dehydrogenase: benD.
  4-Fluorocatechol <=> 3-Fluoro-cis,cis-muconate. 4-Fluorocatechol + Oxygen <=> 3-Fluoro-cis,cis-muconate (R08115, EC 1.13.11.1). Catalysed by catechol 1,2-dioxygenase: catA.
  4-Fluoromuconolactone <=> 2-Maleylacetate. 4-Fluoromuconolactone + H2O <=> 2-Maleylacetate + Hydrofluoric acid (R08121, EC 3.1.1.45). Catalysed by carboxymethylenebutenolidase: OYT13_23260.
  4-Fluorobenzoate <=> 4-Fluorocyclohexadiene-cis,cis-1,2-diol-1-carboxylate. 4-Fluorobenzoate + NADH + H+ + Oxygen <=> 4-Fluorocyclohexadiene-cis,cis-1,2-diol-1-carboxylate + NAD+ (R08110, EC 1.14.12.10). Catalysed by benzoate/toluate 1,2-dioxygenase subunit beta: benB; benzoate/toluate 1,2-dioxygenase reductase component: benC.
  4-Fluorocyclohexadiene-cis,cis-1,2-diol-1-carboxylate <=> 4-Fluorocatechol. 4-Fluorocyclohexadiene-cis,cis-1,2-diol-1-carboxylate + NAD+ <=> 4-Fluorocatechol + NADH + CO2 + H+ (R08113, EC 1.3.1.25). Catalysed by dihydroxycyclohexadiene carboxylate dehydrogenase: benD.
  Linamarin <=> Acetone cyanohydrin. Linamarin + H2O <=> Acetone cyanohydrin + beta-D-Glucose (R10040, EC 3.2.1.21). Catalysed by beta-glucosidase: bglX.
  (S)-2-Aminobutanoate <=> gamma-L-Glutamyl-L-2-aminobutyrate. ATP + L-Glutamate + (S)-2-Aminobutanoate <=> ADP + Orthophosphate + gamma-L-Glutamyl-L-2-aminobutyrate (R10993, EC 6.3.2.2). Catalysed by glutamate---cysteine ligase: gshA.
  gamma-L-Glutamyl-L-2-aminobutyrate <=> Ophthalmate. ATP + gamma-L-Glutamyl-L-2-aminobutyrate + Glycine <=> ADP + Orthophosphate + Ophthalmate (R10994, EC 6.3.2.3). Catalysed by glutathione synthase: gshB.
  Daidzin <=> Daidzein. Daidzin + H2O <=> Daidzein + beta-D-Glucose (R13051, EC 3.2.1.21). Catalysed by beta-glucosidase: bglX.
  Acyl-[acyl-carrier protein] + Malonyl-[acyl-carrier protein] <=> 3-Oxoacyl-[acyl-carrier protein] + CO2 + Acyl-carrier protein (R02768, EC 2.3.1.179, 2.3.1.41). Catalysed by 3-oxoacyl-[acyl-carrier-protein] synthase I: OYT13_12985; 3-oxoacyl-[acyl-carrier-protein] synthase II: OYT13_13000, fabF.

## Other genes on the map
  petA (OYT13_22760): ubiquinol-cytochrome c reductase iron-sulfur subunit [K00411; EC 7.1.1.8]
  cydX (OYT13_02440): cytochrome bd-I ubiquinol oxidase subunit X [K00424; EC 7.1.1.7]
  OYT13_24515: F0F1 ATP synthase subunit B [K02109]
  atpD (OYT13_01740): F-type H+/Na+-transporting ATPase subunit beta [K02112; EC 7.1.2.2, 7.2.2.1]
  atpD (OYT13_24495): F-type H+/Na+-transporting ATPase subunit beta [K02112; EC 7.1.2.2, 7.2.2.1]
  OYT13_24510: F0F1 ATP synthase subunit delta [K02113]
  OYT13_01735: F0F1 ATP synthase subunit epsilon [K02114]
  atpG (OYT13_24500): F0F1 ATP synthase subunit gamma [K02115]
  OYT13_02395: cytochrome c oxidase assembly protein [K02258]
  ctaD (OYT13_02385): cytochrome c oxidase subunit I [K02274; EC 7.1.1.9]
  ctaD (OYT13_23655): cytochrome c oxidase subunit I [K02274; EC 7.1.1.9]
  waaF (OYT13_18105): lipopolysaccharide heptosyltransferase II [K02843; EC 2.4.99.24]
  OYT13_17470: penicillin-binding protein 2 [K03587; EC 3.4.16.4]
  mtgA (OYT13_21895): peptidoglycan glycosyltransferase [K03814; EC 2.4.99.28]
  OYT13_23010: penicillin-binding protein 1A [K05366; EC 2.4.99.28, 3.4.16.4]
  pbpC (OYT13_24715): penicillin-binding protein 1C [K05367; EC 2.4.99.28]
  mrdA (OYT13_00835): penicillin-binding protein 2 [K05515; EC 3.4.16.4]
  OYT13_05455: cytochrome C' [K08738]

This pathway is Metabolic pathways - Pandoraea sp. XJJ-1.
KEGG pathway panx01100

## Modules complete in this genome
  Valine/isoleucine biosynthesis, pyruvate => valine / 2-oxobutanoate => isoleucine (M00019)
  Serine biosynthesis, glycerate-3P => serine (M00020)
  Tryptophan biosynthesis, chorismate => tryptophan (M00023)
  Phenylalanine biosynthesis, chorismate => phenylpyruvate => phenylalanine (M00024)
  Tyrosine biosynthesis, chorismate => HPP => tyrosine (M00025)
  Histidine biosynthesis, PRPP => histidine (M00026)
  Ornithine biosynthesis, glutamate => ornithine (M00028)
  De novo purine biosynthesis, PRPP + glutamine => IMP (M00048)
  Adenine ribonucleotide biosynthesis, IMP => ADP,ATP (M00049)
  Guanine ribonucleotide biosynthesis, IMP => GDP,GTP (M00050)
  beta-Oxidation, acyl-CoA synthesis (M00086)
  CMP-KDO biosynthesis, ribulose-5P => CMP-KDO (M00063)
  ADP-LDmanHep biosynthesis, sedoheptulose-7P => ADP-LDmanHep (M00064)
  Histidine degradation, histidine => N-formiminoglutamate => glutamate (M00045)
  NADH:quinone oxidoreductase, prokaryotes (M00144)
  Succinate dehydrogenase, prokaryotes (M00149)
  Citrate cycle, first carbon oxidation, oxaloacetate => 2-oxoglutarate (M00010)
  Citrate cycle, second carbon oxidation, 2-oxoglutarate => oxaloacetate (M00011)
  Glyoxylate cycle (M00012)
  Glycolysis, core module involving three-carbon compounds (M00002)
  Gluconeogenesis, oxaloacetate => fructose-6P (M00003)
  Ubiquinone biosynthesis, prokaryotes, chorismate (+ polyprenyl-PP) => ubiquinol (M00117)
  Glutathione biosynthesis, glutamate => glutathione (M00118)
  Pantothenate biosynthesis, valine/L-aspartate => pantothenate (M00119)
  Pentose phosphate pathway, non-oxidative phase, fructose-6P => ribose-5P (M00007)
  Entner-Doudoroff pathway, glucose-6P => glyceraldehyde-3P + pyruvate (M00008)
  Proline biosynthesis, glutamate => proline (M00015)
  Lysine biosynthesis, succinyl-DAP pathway, aspartate => lysine (M00016)
  Coenzyme A biosynthesis, pantothenate => CoA (M00120)
  Cobalamin biosynthesis, cobyrinate a,c-diamide => cobalamin (M00122)
  Biotin biosynthesis, pimeloyl-ACP/CoA => biotin (M00123)
  Trans-cinnamate degradation, trans-cinnamate => acetyl-CoA (M00545)
  Cytochrome bc1 complex respiratory unit (M00151)
  UDP-Glc biosynthesis, Glc => UDP-Glc (M00549)
  Glycine cleavage system (M00621)
  Assimilatory nitrate reduction, nitrate => ammonia (M00531)
  Benzoate degradation, benzoate => catechol / methylbenzoate => methylcatechol (M00551)
  Sulfur oxidation, SOX system, thiosulfate => sulfate (M00595)
  Catechol ortho-cleavage, catechol => 3-oxoadipate (M00568)
  Isoleucine biosynthesis, threonine => 2-oxobutanoate => isoleucine (M00570)
  F-type ATPase, prokaryotes and chloroplasts (M00157)
  Leucine biosynthesis, 2-oxoisovalerate => 2-oxoisocaproate (M00432)
  Fatty acid biosynthesis, elongation (M00083)
  Pyruvate oxidation, pyruvate => acetyl-CoA (M00307)
  beta-Oxidation (M00087)
  Phosphatidylethanolamine (PE) biosynthesis, PA => PS => PE (M00093)
  Salicylate degradation, salicylate => gentisate (M00638)
  Arginine biosynthesis, ornithine => arginine (M00844)
  dTDP-L-Rha biosynthesis, Glc-1P => dTDP-L-Rha (M00793)
  Arginine succinyltransferase pathway, arginine => glutamate (M00879)
  Lipoic acid biosynthesis, plants and bacteria, octanoyl-ACP => dihydrolipoyl-E2/H (M00881)
  Pyrimidine deoxyribonucleotide biosynthesis, UDP => dTTP (M00938)
  Proline degradation, proline => glutamate (M00970)
  UDP-GlcNAc biosynthesis, prokaryotes, Fru-6P => UDP-GlcNAc (M00909)
  UDP-MurNAc biosynthesis, Fru-6P => UDP-MurNAc (M00995)
  PreQ1 biosynthesis, GTP => 7-Aminomethyl-7-deazaguanine (M00988)
  GDP-L-Col biosynthesis, GDP-Man => GDP-L-Col (M01017)
  Methylcitrate cycle (M00982)
